A KEGG organism pathway
Organism: Candidatus Liberibacter asiaticus Ishi-1 (Prokaryotes > Bacteria > Alphaproteobacteria > Liberibacter)
Genes are placed on KEGG's reference pathway by orthology. The organism may not use every step.
Only part of this genome's gene assignments is listed here.

[Genes]
* sbcB (CGUJ_02740): exonuclease I [K01141; EC 3.1.11.1]
* ligA (CGUJ_05395): NAD-dependent DNA ligase LigA [K01972; EC 6.5.1.2]
* dnaE (CGUJ_03631): DNA polymerase III subunit alpha [K02337; EC 2.7.7.7]
* dnaA (CGUJ_01695): DNA polymerase III subunit beta [K02338; EC 2.7.7.7]
* CGUJ_01380: DNA polymerase III subunit chi [K02339; EC 2.7.7.7]
* holA (CGUJ_03475): DNA polymerase III subunit delta [K02340; EC 2.7.7.7]
* holB (CGUJ_00510): DNA polymerase III subunit delta' [K02341; EC 2.7.7.7]
* dnaQ (CGUJ_03545): DNA polymerase III subunit epsilon [K02342; EC 2.7.7.7]
* CGUJ_03274: DNA polymerase III subunits gamma and tau [K02343; EC 2.7.7.7]
* CGUJ_00330: single-strand binding protein [K03111]
* mutS (CGUJ_03185): DNA mismatch repair protein [K03555]
* mutL (CGUJ_01420): DNA mismatch repair protein [K03572]
* xseA (CGUJ_03410): exodeoxyribonuclease VII large subunit [K03601; EC 3.1.11.6]
* CGUJ_01760: exodeoxyribonuclease VII small subunit [K03602; EC 3.1.11.6]
* CGUJ_04255: DNA helicase II [K03657; EC 5.6.2.4]
* recJ (CGUJ_04000): single-stranded-DNA-specific exonuclease protein [K07462; EC 3.1.-.-]

This pathway is Mismatch repair - Candidatus Liberibacter asiaticus Ishi-1.
KEGG pathway lat03430
Class: Genetic Information Processing > Replication and repair
